One subsystem of EMBL GEMs Bacteroides fluxus YIT 12057, a genome-scale metabolic model of Bacteroides fluxus YIT 12057: 50 reactions and 42 genes.
The model file names no subsystems; reactions are grouped by the subsystem or pathway that their identifiers have in BiGG, VMH, KEGG or MetaCyc, so a group may be only a fragment of its pathway.

1. 2 Phosphoglycolate transport inout via proton symport
   H+ [extracellular space] + 2-Phosphoglycolate [extracellular space] <-> 2-Phosphoglycolate [cytosol] + H+ [cytosol]

2. Adenosine transport in via proton symport
   Adenosine [extracellular space] + H+ [extracellular space] -> Adenosine [cytosol] + H+ [cytosol]
   Genes: HMPREF9446_RS07490 [WP_009124973_1]

3. L-arabinose transport via proton symport
   L-Arabinose [extracellular space] + H+ [extracellular space] <-> L-Arabinose [cytosol] + H+ [cytosol]
   Genes: HMPREF9446_RS12545 [WP_009126053_1] or WP_087943557.1

4. L asparagine reversible transport via proton symport
   L-Asparagine [extracellular space] + H+ [extracellular space] <-> L-Asparagine [cytosol] + H+ [cytosol]
   Genes: HMPREF9446_RS05920 [WP_009124552_1]

5. L aspartate reversible transport via proton symport
   L-Aspartate [extracellular space] + H+ [extracellular space] <-> L-Aspartate [cytosol] + H+ [cytosol]
   Genes: HMPREF9446_RS05920 [WP_009124552_1]

6. Calcium efflux  via ABC system, EC 3.6.3, 3.6.3.8
   ATP [cytosol] + Calcium [cytosol] + H2O [cytosol] -> ADP [cytosol] + H+ [cytosol] + Phosphate [cytosol] + Calcium [extracellular space]
   Genes: HMPREF9446_RS01465 [WP_009123662_1]

7. Cadmium transport out via ABC system, EC 3.6.3.46
   ATP [cytosol] + Cadmium [cytosol] + H2O [cytosol] -> ADP [cytosol] + H+ [cytosol] + Phosphate [cytosol] + Cadmium [extracellular space]
   Genes: HMPREF9446_RS07135 [WP_009124892_1]

8. Choline sulfate transport in via ABC system
   ATP [cytosol] + H2O [cytosol] + Choline sulfate [extracellular space] -> ADP [cytosol] + H+ [cytosol] + Phosphate [cytosol] + Choline sulfate [cytosol]

9. Citrate transport in via Ni complex
   Citrate [extracellular space] + H+ [extracellular space] + Nickel [extracellular space] -> Citrate [cytosol] + H+ [cytosol] + Nickel [cytosol]

10. Cobalt (Co+2) transport via diffusion (extracellular to cytoplasm)
   Co2+ [cytosol] <-> Co2+ [extracellular space]

11. Copper export via ATPase, EC 3.6.3.4
   ATP [cytosol] + Cu2+ [cytosol] + H2O [cytosol] -> ADP [cytosol] + H+ [cytosol] + Phosphate [cytosol] + Cu2+ [extracellular space]
   Genes: HMPREF9446_RS06405 [WP_009124662_1] or HMPREF9446_RS17800 [WP_009127143_1]

12. Cys Gly transport in via symport
   Cys-Gly [extracellular space] + H+ [extracellular space] -> Cys-Gly [cytosol] + H+ [cytosol]

13. Cytidine transport in via proton symport
   Cytidine [extracellular space] + H+ [extracellular space] -> Cytidine [cytosol] + H+ [cytosol]
   Genes: HMPREF9446_RS07490 [WP_009124973_1]

14. Dodecanoate transport via proton symport
   Dodecanoate (n-C12:0) [periplasm] + H+ [periplasm] -> Dodecanoate (n-C12:0) [cytosol] + H+ [cytosol]

15. D-serine transport via proton symport
   H+ [extracellular space] + D-Serine [extracellular space] <-> H+ [cytosol] + D-Serine [cytosol]

16. Iron (II) transport via ABC system
   ATP [cytosol] + H2O [cytosol] + Fe2+ [extracellular space] -> ADP [cytosol] + Fe2+ [cytosol] + H+ [cytosol] + Phosphate [cytosol]
   Genes: feoB [WP_009125624_1] or obgE [WP_009126987_1] or era [WP_039968984_1]

17. D galactose transport in via proton symport
   D-Galactose [extracellular space] + H+ [extracellular space] -> D-Galactose [cytosol] + H+ [cytosol]
   Genes: HMPREF9446_RS01995 [WP_009123710_1]

18. Galactitol transport via PEP:Pyr PTS
   Phosphoenolpyruvate [cytosol] + Galactitol [extracellular space] -> Galactitol 1-phosphate [cytosol] + Pyruvate [cytosol]

19. D-galacturonate transport via proton symport, reversible
   D-Galacturonate [extracellular space] + H+ [extracellular space] <-> D-Galacturonate [cytosol] + H+ [cytosol]
   Genes: WP_087943560.1

20. D-glucuronate transport via proton symport, reversible
   D-Glucuronate [extracellular space] + H+ [extracellular space] <-> D-Glucuronate [cytosol] + H+ [cytosol]
   Genes: WP_087943560.1

21. Glucan transport via ATP transporter
   ATP [cytosol] + H2O [cytosol] + Beta-1,3/1,4-glucan (Barley, n=6, Glc beta1->3,4 Glc) [extracellular space] -> ADP [cytosol] + H+ [cytosol] + Phosphate [cytosol] + Beta-1,3/1,4-glucan (Barley, n=6, Glc beta1->3,4 Glc) [cytosol]

22. Glucan transport via ATP transporter
   ATP [cytosol] + H2O [cytosol] + Beta-1,3/1,4-glucan (Barley, n=4, Glc beta1->3,4 Glc) [extracellular space] -> ADP [cytosol] + H+ [cytosol] + Phosphate [cytosol] + Beta-1,3/1,4-glucan (Barley, n=4, Glc beta1->3,4 Glc) [cytosol]

23. L glutamate transport via proton symport  reversible
   L-Glutamate [extracellular space] + H+ [extracellular space] <-> L-Glutamate [cytosol] + H+ [cytosol]
   Genes: HMPREF9446_RS13700 [WP_009126303_1]

24. Hexadecanoate transport via proton symport
   H+ [periplasm] + Hexadecanoate (n-C16:0) [periplasm] -> H+ [cytosol] + Hexadecanoate (n-C16:0) [cytosol]
   Genes: WP_009125110.1

25. Inosine transport in via proton symport
   H+ [extracellular space] + Inosine [extracellular space] -> H+ [cytosol] + Inosine [cytosol]
   Genes: HMPREF9446_RS07490 [WP_009124973_1]

26. Inositol transport in via proton symport
   H+ [extracellular space] + Myo-Inositol [extracellular space] <-> H+ [cytosol] + Myo-Inositol [cytosol]

27. Isethionate transport via ABC system
   ATP [cytosol] + H2O [cytosol] + Isethionate [extracellular space] -> ADP [cytosol] + H+ [cytosol] + Phosphate [cytosol] + Isethionate [cytosol]

28. Potassium ABC transporter, EC 3.6.3.12
   ATP [cytosol] + H2O [cytosol] + Potassium [extracellular space] -> ADP [cytosol] + H+ [cytosol] + Potassium [cytosol] + Phosphate [cytosol]
   Genes: HMPREF9446_RS12520 [WP_009126048_1] and kdpB [WP_009126049_1] and kdpA [WP_009126050_1]

29. Laminoribiose transport via ABC-transporter
   ATP [cytosol] + H2O [cytosol] + Laminaribiose [extracellular space] -> ADP [cytosol] + H+ [cytosol] + Phosphate [cytosol] + Laminaribiose [cytosol]

30. Malate HNa lactate antiporter
   L-Lactate [cytosol] + Sodium [cytosol] + 2 H+ [extracellular space] + L-Malate [extracellular space] -> 2 H+ [cytosol] + L-Malate [cytosol] + L-Lactate [extracellular space] + Sodium [extracellular space]
   Genes: nhaC [WP_039968455_1]

31. L malate reversible transport via proton symport
   H+ [extracellular space] + L-Malate [extracellular space] <-> H+ [cytosol] + L-Malate [cytosol]
   Genes: HMPREF9446_RS05920 [WP_009124552_1]

32. Maltose transport via ABC system, EC 3.6.3.19
   ATP [cytosol] + H2O [cytosol] + Maltose [extracellular space] -> ADP [cytosol] + H+ [cytosol] + Maltose [cytosol] + Phosphate [cytosol]

33. Maltotriose transport via ABC system, EC 3.6.3
   ATP [cytosol] + H2O [cytosol] + Maltotriose [extracellular space] -> ADP [cytosol] + H+ [cytosol] + Maltotriose [cytosol] + Phosphate [cytosol]

34. Mannotetraose transport via ABC transporter
   ATP [cytosol] + H2O [cytosol] + Mannotetraose [extracellular space] -> ADP [cytosol] + H+ [cytosol] + Phosphate [cytosol] + Mannotetraose [cytosol]

35. Magnesium transport via ABC system, EC 3.6.3.2
   ATP [cytosol] + H2O [cytosol] + Magnesium [extracellular space] -> ADP [cytosol] + H+ [cytosol] + Magnesium [cytosol] + Phosphate [cytosol]
   Genes: HMPREF9446_RS14230 [WP_009126412_1]

36. Magnesium transport in/out via permease (no H+)
   Magnesium [extracellular space] -> Magnesium [cytosol]
   Genes: WP_087943549.1

37. Manganese transport via ABC system, EC 3.6.3.35
   ATP [cytosol] + H2O [cytosol] + Mn2+ [extracellular space] -> ADP [cytosol] + H+ [cytosol] + Mn2+ [cytosol] + Phosphate [cytosol]
   Genes: HMPREF9446_RS06515 [WP_009124685_1] and HMPREF9446_RS09965 [WP_009125507_1] and HMPREF9446_RS09960 [WP_039969023_1]

38. Manganese transport in via proton symport
   H+ [extracellular space] + Mn2+ [extracellular space] -> H+ [cytosol] + Mn2+ [cytosol]
   Genes: HMPREF9446_RS15265 [WP_009126632_1]

39. Phosphate transport via ABC system, EC 3.6.3.27
   ATP [cytosol] + H2O [cytosol] + Phosphate [extracellular space] -> ADP [cytosol] + H+ [cytosol] + 2 Phosphate [cytosol]
   Genes: pstB [WP_009123918_1] or (pstB [WP_009123918_1] and pstC [WP_009123920_1] and HMPREF9446_RS02970 [WP_009123921_1] and pstA [WP_039968367_1])

40. Phosphate transport in/out via three Na+ symporter
   3 Sodium [extracellular space] + Phosphate [extracellular space] -> 3 Sodium [cytosol] + Phosphate [cytosol]
   Genes: HMPREF9446_RS01460 [WP_009123659_1]

41. Raffinose transport in via proton symport
   H+ [extracellular space] + Raffinose [extracellular space] -> H+ [cytosol] + Raffinose [cytosol]

42. Ferredoxin:NAD oxidoreductase ( 2 protons traslocation)
   3 H+ [cytosol] + Nicotinamide adenine dinucleotide [cytosol] + Ferredoxin (reduced form 4:2) [cytosol] -> Nicotinamide adenine dinucleotide - reduced [cytosol] + 2 H+ [extracellular space] + Ferredoxin (oxidized form 4:2) [cytosol]
   Genes: HMPREF9446_RS05050 [WP_009124356_1] and rsxC [WP_009124357_1] and HMPREF9446_RS05060 [WP_009124358_1] and HMPREF9446_RS05065 [WP_009124359_1] and rsxA [WP_009124361_1] and rsxE [WP_039968612_1]

43. Sulfate transport in via proton symport
   H+ [extracellular space] + Sulfate [extracellular space] -> H+ [cytosol] + Sulfate [cytosol]
   Genes: HMPREF9446_RS12270 [WP_039969414_1]

44. Spermidine transport via ABC system, EC 3.6.3.31
   ATP [cytosol] + H2O [cytosol] + Spermidine [extracellular space] -> ADP [cytosol] + H+ [cytosol] + Phosphate [cytosol] + Spermidine [cytosol]
   Genes: HMPREF9446_RS13790 [WP_009126321_1] and HMPREF9446_RS13795 [WP_009126322_1] and HMPREF9446_RS13805 [WP_009126324_1] and WP_039969637.1

45. Thymidine transport in via proton symport
   H+ [extracellular space] + Thymidine [extracellular space] -> H+ [cytosol] + Thymidine [cytosol]
   Genes: HMPREF9446_RS07490 [WP_009124973_1]

46. Xylotriose ABC transport
   ATP [cytosol] + H2O [cytosol] + Xylotriose [extracellular space] -> ADP [cytosol] + H+ [cytosol] + Phosphate [cytosol] + Xylotriose [cytosol]

47. Oligo-xylan ABC transport
   ATP [cytosol] + H2O [cytosol] + Xylan (4 backbone units, 1 glcur side chain) [extracellular space] -> ADP [cytosol] + H+ [cytosol] + Phosphate [cytosol] + Xylan (4 backbone units, 1 glcur side chain) [cytosol]

48. Xylobiose ABC transport
   ATP [cytosol] + H2O [cytosol] + Xylobiose [extracellular space] -> ADP [cytosol] + H+ [cytosol] + Phosphate [cytosol] + Xylobiose [cytosol]

49. D-xylose transport in via proton symport
   H+ [extracellular space] + D-Xylose [extracellular space] -> H+ [cytosol] + D-Xylose [cytosol]
   Genes: xylE [WP_009125593_1]

50. Zinc transport via ABC system, EC 3.6.3.5
   ATP [cytosol] + H2O [cytosol] + Zinc [extracellular space] -> ADP [cytosol] + H+ [cytosol] + Phosphate [cytosol] + Zinc [cytosol]
   Genes: HMPREF9446_RS06515 [WP_009124685_1] and HMPREF9446_RS09965 [WP_009125507_1] and HMPREF9446_RS09960 [WP_039969023_1]

Genes: HMPREF9446_RS07490, HMPREF9446_RS12545, WP_087943557.1, HMPREF9446_RS05920, HMPREF9446_RS01465, HMPREF9446_RS07135, HMPREF9446_RS06405, HMPREF9446_RS17800, feoB, obgE, era, HMPREF9446_RS01995, WP_087943560.1, HMPREF9446_RS13700, WP_009125110.1, HMPREF9446_RS12520, kdpB, kdpA, nhaC, HMPREF9446_RS14230, WP_087943549.1, HMPREF9446_RS06515, HMPREF9446_RS09965, HMPREF9446_RS09960, HMPREF9446_RS15265, pstB, pstC, HMPREF9446_RS02970, pstA, HMPREF9446_RS01460, HMPREF9446_RS05050, rsxC, HMPREF9446_RS05060, HMPREF9446_RS05065, rsxA, rsxE, HMPREF9446_RS12270, HMPREF9446_RS13790, HMPREF9446_RS13795, HMPREF9446_RS13805, WP_039969637.1, xylE

Subsystem: Transport